One subsystem of KBase model GCF_001021385.1, a genome-scale metabolic model of Mycobacterium sp. EPa45: 52 reactions and 70 genes.
The model file names no subsystems; reactions are grouped by the subsystem or pathway that their identifiers have in BiGG, VMH, KEGG or MetaCyc, so a group may be only a fragment of its pathway.

- ATP + AMP + H+ ⇌ 2 ADP in the cytosol. ATP:AMP phosphotransferase (EC 2.7.4.3), encoded by AB431_RS05800.
- H+ + 5'-Phosphoribosyl-4-carboxy-5-aminoimidazole → CO2 + AIR in the cytosol. 1-(5-Phospho-D-ribosyl)-5-amino-4-imidazolecarboxylate carboxy-lyase (EC 4.1.1.21), encoded by (AB431_RS07810 and AB431_RS07805) or AB431_RS07805 or AB431_RS07810.
- ATP + 5'-Phosphoribosylformylglycinamidine ⇌ ADP + Phosphate + H+ + AIR in the cytosol. 2-(Formamido)-N1-(5-phosphoribosyl)acetamidine cyclo-ligase (ADP-forming) (EC 6.3.3.1), encoded by AB431_RS25320.
- H2O + Allantoate ⇌ Urea + Ureidoglycolate in the cytosol. Allantoate amidinohydrolase (EC 3.5.3.4), encoded by AB431_RS17175.
- H2O + 2 H+ + Urea → CO2 + 2 NH3 in the cytosol. Urea amidohydrolase (EC 3.5.1.5), encoded by (AB431_RS16945 and AB431_RS16940 and AB431_RS16935) or (AB431_RS16925 and AB431_RS16920 and AB431_RS16930).
- 5-Hydroxy-2-oxo-4-ureido-2,5-dihydro-1H-imidazole-5-carboxylate → CO2 + (R)-Allantoin in the cytosol. rxn04457, no gene assigned.
- H2O + Adenosine ⇌ D-Ribose + Adenine in the cytosol. Adenosine ribohydrolase (EC 3.2.2.1, 3.2.2.7, 3.2.2.8), encoded by AB431_RS07075.
- H2O + Xanthosine ⇌ D-Ribose + XAN in the cytosol. Xanthosine ribohydrolase (EC 3.2.2.1, 3.2.2.8), encoded by AB431_RS07075.
- H2O + Inosine ⇌ D-Ribose + HYXN in the cytosol. Inosine ribohydrolase (EC 3.2.2.1, 3.2.2.2, 3.2.2.8), encoded by AB431_RS07075.
- H2O + Guanosine ⇌ D-Ribose + Guanine in the cytosol. Guanosine ribohydrolase (EC 3.2.2.1, 3.2.2.8), encoded by AB431_RS07075.
- Phosphate + Guanosine ⇌ Guanine + Ribose 1-phosphate in the cytosol. guanosine:phosphate alpha-D-ribosyltransferase (EC 2.4.2.1, 2.4.2.15), encoded by AB431_RS07450.
- PRPP + Guanine → PPi + H+ + GMP in the cytosol. GMP:diphosphate 5-phospho-alpha-D-ribosyltransferase (EC 2.4.2.22, 2.4.2.7, 2.4.2.8), encoded by AB431_RS26830.
- ATP + H+ + GMP ⇌ ADP + GDP in the cytosol. ATP:GMP phosphotransferase (EC 2.7.4.8), encoded by AB431_RS13225.
- Phosphate + Deoxyguanosine ⇌ Guanine + deoxyribose-1-phosphate in the cytosol. Deoxyguanosine:orthophosphate ribosyltransferase (EC 2.4.2.1, 2.4.2.4), encoded by AB431_RS07450.
- Phosphate + Deoxyadenosine ⇌ Adenine + deoxyribose-1-phosphate in the cytosol. Deoxyadenosine:orthophosphate ribosyltransferase (EC 2.4.2.1), encoded by AB431_RS07450.
- PRPP + Adenine → PPi + AMP + H+ in the cytosol. AMP:diphosphate phospho-D-ribosyltransferase (EC 2.4.2.7, 2.4.2.8), encoded by AB431_RS12715.
- Phosphate + Adenosine ⇌ Adenine + Ribose 1-phosphate in the cytosol. Adenosine:phosphate alpha-D-ribosyltransferase (EC 2.4.2.1), encoded by AB431_RS07450.
- Phosphate + Inosine ⇌ HYXN + Ribose 1-phosphate in the cytosol. inosine:phosphate alpha-D-ribosyltransferase (EC 2.4.2.1, 2.4.2.15), encoded by AB431_RS07450.
- PRPP + HYXN → PPi + H+ + IMP in the cytosol. IMP:diphosphate phospho-D-ribosyltransferase (EC 2.4.2.8), encoded by AB431_RS26830.
- GTP + L-Aspartate + IMP → Phosphate + GDP + 2 H+ + Adenylosuccinate in the cytosol. IMP:L-aspartate ligase (GDP-forming) (EC 6.3.4.4), encoded by AB431_RS03005.
- Adenylosuccinate ⇌ AMP + Fumarate in the cytosol. N6-(1,2-dicarboxyethyl)AMP AMP-lyase (fumarate-forming) (EC 4.3.2.2), encoded by AB431_RS25485.
- SAICAR ⇌ H+ + Fumarate + AICAR in the cytosol. 1-(5'-Phosphoribosyl)-5-amino-4-(N-succinocarboxamide)-imidazole AMP-lyase (EC 4.3.2.2), encoded by AB431_RS25485.
- 10-Formyltetrahydrofolate + AICAR ⇌ Tetrahydrofolate + FAICAR in the cytosol. 10-Formyltetrahydrofolate:5'-phosphoribosyl-5-amino-4-imidazolecarboxamide formyltransferase (EC 2.1.2.3), encoded by AB431_RS24035.
- 10-Formyltetrahydrofolate + GAR ⇌ H+ + Tetrahydrofolate + N-Formyl-GAR in the cytosol. 10-Formyltetrahydrofolate:5'-phosphoribosylglycinamide formyltransferase (EC 2.1.2.2), encoded by AB431_RS24040 and AB431_RS10245.
- H2O + ATP + L-Glutamine + N-Formyl-GAR → ADP + Phosphate + L-Glutamate + H+ + 5'-Phosphoribosylformylglycinamidine in the cytosol. 5'-Phosphoribosylformylglycinamide:L-glutamine amido-ligase (ADP-forming) (EC 6.3.5.3), encoded by AB431_RS25405 and AB431_RS25400.
- H2O + IMP ⇌ FAICAR in the cytosol. IMP 1,2-hydrolase (decyclizing) (EC 2.1.2.3, 3.5.4.10), encoded by AB431_RS24035.
- H2O + NAD + IMP ⇌ NADH + H+ + XMP in the cytosol. IMP:NAD+ oxidoreductase (EC 1.1.1.205), encoded by AB431_RS07015 and AB431_RS07020 and AB431_RS16975.
- H2O + ATP + L-Glutamine + XMP → PPi + AMP + L-Glutamate + 3 H+ + GMP in the cytosol. Xanthosine-5'-phosphate:L-glutamine amido-ligase (AMP-forming) (EC 6.3.5.2), encoded by AB431_RS07055.
- H2O + NAD + HYXN ⇌ NADH + H+ + XAN in the cytosol. hypoxanthine:NAD+ oxidoreductase (EC 1.17.1.4), encoded by AB431_RS17945.
- H2O + NAD + XAN → NADH + H+ + Urate in the cytosol. xanthine:NAD+ oxidoreductase (EC 1.1.1.204, 1.17.1.4), encoded by AB431_RS17945.
- PRPP + XAN → PPi + H+ + XMP in the cytosol. XMP:pyrophosphate phosphoribosyltransferase (EC 2.4.2.22, 2.4.2.8), encoded by AB431_RS26830.
- Phosphate + Xanthosine ⇌ XAN + Ribose 1-phosphate in the cytosol. Xanthosine:orthophosphate ribosyltransferase (EC 2.4.2.-, 2.4.2.1), encoded by AB431_RS07450.
- Phosphate + Deoxyinosine ⇌ HYXN + deoxyribose-1-phosphate in the cytosol. Deoxyinosine:orthophosphate ribosyltransferase (EC 2.4.2.1, 2.4.2.4), encoded by AB431_RS07450.
- H2O + L-Glutamine + PRPP → PPi + L-Glutamate + H+ + 5-Phosphoribosylamine in the cytosol. 5-phosphoribosylamine:diphosphate phospho-alpha-D-ribosyltransferase (glutamate-amidating) (EC 2.4.2.14), encoded by AB431_RS25340.
- ATP + Glycine + 5-Phosphoribosylamine → ADP + Phosphate + H+ + GAR in the cytosol. 5-Phospho-D-ribosylamine:glycine ligase (ADP-forming) (EC 6.3.4.13), encoded by AB431_RS25520.
- ATP + GDP ⇌ ADP + GTP in the cytosol. ATP:GDP phosphotransferase (EC 2.7.4.6), encoded by AB431_RS20260.
- ATP + H+ + dGMP ⇌ ADP + dGDP in the cytosol. ATP:(d)GMP phosphotransferase (EC 2.7.4.12, 2.7.4.8), encoded by AB431_RS13225.
- ATP + dGDP ⇌ ADP + dGTP in the cytosol. ATP:dGDP phosphotransferase (EC 2.7.4.6), encoded by AB431_RS20260.
- ATP + L-Aspartate + 5'-Phosphoribosyl-4-carboxy-5-aminoimidazole → ADP + Phosphate + H+ + SAICAR in the cytosol. 1-(5-Phosphoribosyl)-5-amino-4-carboxyimidazole:L-aspartate ligase (ADP-forming) (EC 6.3.2.6), encoded by AB431_RS25440.
- ATP + IDP ⇌ ADP + ITP in the cytosol. ATP:IDP phosphotransferase (EC 2.7.4.6), encoded by AB431_RS20260.
- H2O + ADPribose → AMP + 2 H+ + ribose-5-phosphate in the cytosol. ADPribose ribophosphohydrolase (EC 3.6.1.-, 3.6.1.13, 3.6.1.21), encoded by AB431_RS23190 and AB431_RS17735.
- ADP + trdrd → H2O + dADP + trdox in the cytosol. 2'-Deoxyadenosine 5'-diphosphate:oxidized-thioredoxin 2'-oxidoreductase (EC 1.17.4.1), encoded by AB431_RS09960 and AB431_RS09895 and AB431_RS09890.
- ATP + H+ + dAMP ⇌ ADP + dADP in the cytosol. ATP:dAMP phosphotransferase (EC 2.7.4.11, 2.7.4.3), encoded by AB431_RS05800.
- ATP + dADP ⇌ ADP + dATP in the cytosol. ATP:dADP phosphotransferase (EC 2.7.4.6), encoded by AB431_RS20260.
- ATP + Sulfate ⇌ PPi + APS in the cytosol. ATP:sulfate adenylyltransferase (EC 2.7.7.4), encoded by (AB431_RS02460 and AB431_RS22655) or (AB431_RS02455 and AB431_RS22650).
- ATP + APS ⇌ ADP + 3-phosphoadenylylsulfate + H+ in the cytosol. ATP:adenylylsulfate 3'-phosphotransferase (EC 2.7.1.25), encoded by AB431_RS02455 and AB431_RS22650.
- ATP + GTP ⇌ AMP + 2 H+ + Guanosine 5'-triphosphate,3'-diphosphate in the cytosol. ATP:GTP 3'-diphosphotransferase (EC 2.7.6.5), encoded by AB431_RS12720.
- ATP → PPi + H+ + cAMP in the cytosol. ATP diphosphate-lyase (cyclizing; 3',5'-cyclic-AMP-forming) (EC 4.6.1.1), encoded by (AB431_RS13250 and AB431_RS06955 and AB431_RS09965 and AB431_RS02780 and AB431_RS11545 and AB431_RS05890 and AB431_RS22760 and AB431_RS26950 and AB431_RS26615 and AB431_RS29075 and AB431_RS15255 and AB431_RS09980 and AB431_RS22770 and AB431_RS06545 and AB431_RS22135 and AB431_RS11185 and AB431_RS18210 and AB431_RS17160 and AB431_RS06405 and AB431_RS06395 and AB431_RS05885 and AB431_RS27740 and AB431_RS00475 and AB431_RS25660 and AB431_RS07540 and AB431_RS09975) or (AB431_RS13250 and AB431_RS06955 and AB431_RS09965 and AB431_RS02780 and AB431_RS11545 and AB431_RS05890 and AB431_RS22760 and AB431_RS26950 and AB431_RS26615 and AB431_RS15255 and AB431_RS29075 and AB431_RS22770 and AB431_RS06545 and AB431_RS09980 and AB431_RS22135 and AB431_RS11185 and AB431_RS18210 and AB431_RS17160 and AB431_RS06405 and AB431_RS06395 and AB431_RS05885 and AB431_RS27740 and AB431_RS00475 and AB431_RS25660 and AB431_RS07540 and AB431_RS09975).
- ATP + Adenosine ⇌ ADP + AMP + H+ in the cytosol. ATP:adenosine 5'-phosphotransferase (EC 2.7.1.20, 2.7.1.74), encoded by AB431_RS18825.
- GDP + trdrd → H2O + dGDP + trdox in the cytosol. 2'-Deoxyguanosine 5'-diphosphate:oxidized-thioredoxin 2'-oxidoreductase (EC 1.17.4.1), encoded by AB431_RS09960 and AB431_RS09895 and AB431_RS09890.
- H2O + H+ + Deoxyadenosine → NH3 + Deoxyinosine in the cytosol. Deoxyadenosine aminohydrolase (EC 3.5.4.4), encoded by AB431_RS07410.
- H2O + H+ + Adenosine → NH3 + Inosine in the cytosol. Adenosine aminohydrolase (EC 3.5.4.4), encoded by AB431_RS07410.

Subsystem: Purine metabolism